One subsystem of EMBL GEMs Mycobacterium avium subsp avium Env 77, a genome-scale metabolic model of Mycobacterium avium subsp avium Env 77: 89 reactions and 49 genes.
The model file names no subsystems; reactions are grouped by the subsystem or pathway that their identifiers have in BiGG, VMH, KEGG or MetaCyc, so a group may be only a fragment of its pathway.

1. Adenylate kinase, EC 2.7.4.3
   AMP + ATP <-> 2 ADP  (cytosol)
   Genes: WP_019738641.1

2. Adentylate kinase (GTP), EC 2.7.4.4
   AMP + GTP <-> ADP + GDP  (cytosol)
   Genes: WP_019738641.1

3. Adenylate cyclase, EC 4.6.1.1
   ATP -> CAMP + Diphosphate  (cytosol)
   Genes: WP_019735667.1 or WP_019736208.1 or WP_019736817.1 or WP_019738006.1 or WP_019738245.1 or WP_019738278.1

4. 3',5'-cyclic-nucleotide phosphodiesterase, EC 3.1.4.53
   CAMP + H2O -> AMP + H+  (cytosol)

5. Ap4A synthetase, EC 2.7.7
   2 ATP + H+ -> P1,P4-Bis(5'-adenosyl) tetraphosphate + Diphosphate  (cytosol)
   Genes: WP_019735127.1

6. Ap4A hydrolase, EC 3.6.1.41
   P1,P4-Bis(5'-adenosyl) tetraphosphate + H2O -> 2 ADP + 2 H+  (cytosol)
   Genes: WP_019736424.1

7. ATP amine hydrolysis (spontaneous), EC 3.5.4.18
   ATP + H+ + H2O -> ITP + Ammonium  (cytosol)
   Genes: none (spontaneous)

8. Adentylate kinase (ITP)
   AMP + ITP <-> ADP + IDP  (cytosol)
   Genes: WP_019738641.1

9. Nucleoside-triphosphatase (ITP), EC 3.6.1.5
   H2O + ITP -> H+ + IDP + Phosphate  (cytosol)
   Genes: WP_019738608.1

10. Nucleoside triphosphate pyrophosphorylase (itp), EC 3.6.1.8
   H2O + ITP -> H+ + IMP + Diphosphate  (cytosol)
   Genes: WP_019737355.1

11. 5'-nucleotidase (IMP), EC 3.1.3.5
   H2O + IMP -> Inosine + Phosphate  (cytosol)
   Genes: WP_019737368.1

12. Inosine hydrolase, EC 3.2.2.8
   H2O + Inosine -> Hypoxanthine + D-Ribose  (cytosol)
   Genes: WP_019736508.1

13. Hypoxanthine phosphoribosyltransferase (Hypoxanthine), EC 2.4.2.8
   Hypoxanthine + 5-Phospho-alpha-D-ribose 1-diphosphate -> IMP + Diphosphate  (cytosol)
   Genes: WP_029249269.1

14. Purine-nucleoside phosphorylase (Inosine), EC 2.4.2.15
   Inosine + Phosphate <-> Hypoxanthine + Alpha-D-Ribose 1-phosphate  (cytosol)
   Genes: WP_019735233.1

15. Purine-nucleoside phosphorylase (Deoxyinosine), EC 2.4.2.4
   Deoxyinosine + Phosphate <-> 2-Deoxy-D-ribose 1-phosphate + Hypoxanthine  (cytosol)
   Genes: WP_019735233.1

16. Purine-nucleoside phosphorylase (Deoxyadenosine), EC 2.4.2.1
   Deoxyadenosine + Phosphate <-> 2-Deoxy-D-ribose 1-phosphate + Adenine  (cytosol)
   Genes: WP_019735233.1

17. Purine-nucleoside phosphorylase (Deoxyguanosine), EC 2.4.2.4
   Deoxyguanosine + Phosphate <-> 2-Deoxy-D-ribose 1-phosphate + Guanine  (cytosol)
   Genes: WP_019735233.1

18. Thymidine phosphorylase, EC 2.4.2.4
   Phosphate + Thymidine <-> 2-Deoxy-D-ribose 1-phosphate + Thymine  (cytosol)
   Genes: WP_029248817.1

19. Guanine deaminase, EC 3.5.4.3
   Guanine + H+ + H2O -> Ammonium + Xanthine  (cytosol)

20. Purine-nucleoside phosphorylase (Xanthosine), EC 2.4.2.1
   Phosphate + Xanthosine <-> Alpha-D-Ribose 1-phosphate + Xanthine  (cytosol)
   Genes: WP_019735233.1

21. Purine-nucleoside phosphorylase (Adenosine), EC 2.4.2.1
   Adenosine + Phosphate <-> Adenine + Alpha-D-Ribose 1-phosphate  (cytosol)
   Genes: WP_019735233.1

22. Adenine deaminase, EC 3.5.4.2
   Adenine + H+ + H2O -> Hypoxanthine + Ammonium  (cytosol)
   Genes: WP_019736327.1 or WP_052312332.1

23. Adenine phosphoribosyltransferase, EC 2.4.2.8
   Adenine + 5-Phospho-alpha-D-ribose 1-diphosphate -> AMP + Diphosphate  (cytosol)
   Genes: WP_019738792.1

24. Purine-nucleoside phosphorylase (Guanosine), EC 2.4.2.15
   Guanosine + Phosphate <-> Guanine + Alpha-D-Ribose 1-phosphate  (cytosol)
   Genes: WP_019735233.1

25. Xanthine phosphoribosyltransferase, EC 2.4.2.8
   5-Phospho-alpha-D-ribose 1-diphosphate + Xanthine -> Diphosphate + Xanthosine 5'-phosphate  (cytosol)

26. 5'-nucleotidase (XMP), EC 3.1.3.5
   H2O + Xanthosine 5'-phosphate -> Phosphate + Xanthosine  (cytosol)
   Genes: WP_019737368.1

27. Cytosine deaminase, EC 3.5.4.1
   Cytosine + H+ + H2O -> Ammonium + Uracil  (cytosol)
   Genes: WP_019737611.1

28. Uracil phosphoribosyltransferase, EC 2.4.2.9
   5-Phospho-alpha-D-ribose 1-diphosphate + Uracil -> Diphosphate + UMP  (cytosol)
   Genes: WP_019735168.1 or WP_019735235.1

29. 5'-nucleotidase (UMP), EC 3.1.3.5
   H2O + UMP -> Phosphate + Uridine  (cytosol)
   Genes: WP_019737368.1

30. Uridine kinase (GTP:Uridine), EC 2.7.1.48
   GTP + Uridine -> GDP + H+ + UMP  (cytosol)

31. UMP kinase, EC 2.7.4.4
   ATP + UMP <-> ADP + UDP  (cytosol)
   Genes: WP_019739106.1 or WP_029248988.1

32. Cytidylate kinase (CMP), EC 2.7.4.25
   ATP + CMP <-> ADP + CDP  (cytosol)
   Genes: WP_019739106.1

33. Nucleoside-diphosphate kinase (ATP:CDP), EC 2.7.4.6
   ATP + CDP <-> ADP + CTP  (cytosol)
   Genes: WP_019737259.1

34. Nucleoside-triphosphatase (CTP), EC 3.6.1.5
   CTP + H2O -> CDP + H+ + Phosphate  (cytosol)
   Genes: WP_019738608.1

35. Ribonucleoside-diphosphate reductase (CDP), EC 1.17.4.1
   CDP + Reduced thioredoxin -> DCDP + H2O + Oxidized thioredoxin  (cytosol)
   Genes: WP_019735319.1 or WP_019736351.1 or (WP_029248767.1 and WP_029249396.1)

36. Cytidylate kinase (dCMP), EC 2.7.4.25
   ATP + DCMP <-> ADP + DCDP  (cytosol)
   Genes: WP_019739106.1

37. Nucleoside-diphosphate kinase (ATP:dCDP), EC 2.7.4.6
   ATP + DCDP <-> ADP + DCTP  (cytosol)
   Genes: WP_019737259.1

38. DCTP deaminase, EC 3.5.4.13
   DCTP + H+ + H2O -> DUTP + Ammonium  (cytosol)
   Genes: WP_019737443.1

39. DUTP diphosphatase, EC 3.6.1.23
   DUTP + H2O -> DUMP + H+ + Diphosphate  (cytosol)
   Genes: WP_019738980.1

40. 5'-nucleotidase (dUMP), EC 3.1.3.89
   DUMP + H2O -> Deoxyuridine + Phosphate  (cytosol)
   Genes: WP_019737368.1

41. Deoxyuridine kinase (ATP:Deoxyuridine), EC 2.7.1.21
   ATP + Deoxyuridine -> ADP + DUMP + H+  (cytosol)

42. Thymidylate synthase, EC 2.1.1.45
   DUMP + 5,10-Methylenetetrahydrofolate -> 7,8-Dihydrofolate + DTMP  (cytosol)
   Genes: WP_019736311.1 or WP_019736317.1

43. DTMP kinase, EC 2.7.4.9
   ATP + DTMP <-> ADP + DTDP  (cytosol)
   Genes: WP_019737853.1

44. Nucleoside-diphosphate kinase (ATP:dTDP), EC 2.7.4.6
   ATP + DTDP <-> ADP + DTTP  (cytosol)
   Genes: WP_019737259.1

45. Nucleoside triphosphate pyrophosphorylase (dttp), EC 3.6.1.19
   DTTP + H2O -> DTMP + H+ + Diphosphate  (cytosol)
   Genes: WP_019737355.1

46. Nucleoside-diphosphate kinase (ATP:dUDP), EC 2.7.4.6
   ATP + DUDP <-> ADP + DUTP  (cytosol)
   Genes: WP_019737259.1

47. Nucleoside triphosphate pyrophosphorylase (dctp), EC 3.6.1.65
   DCTP + H2O -> DCMP + H+ + Diphosphate  (cytosol)
   Genes: WP_019737355.1 or WP_019737783.1 or WP_029248837.1

48. 5'-nucleotidase (dCMP), EC 3.1.3.89
   DCMP + H2O -> Deoxycytidine + Phosphate  (cytosol)
   Genes: WP_019737368.1

49. Nucleoside triphosphate pyrophosphorylase (ctp), EC 3.6.1.8
   CTP + H2O -> CMP + H+ + Diphosphate  (cytosol)
   Genes: WP_019737355.1 or WP_019737783.1 or WP_029248837.1

50. Ribonucleoside triphosphate reductase  CTP, EC 1.17.4.2
   CTP + Reduced thioredoxin -> DCTP + H2O + Oxidized thioredoxin  (cytosol)
   Genes: WP_019736351.1

51. Diguanylate cyclase
   2 GTP -> 2 Diphosphate + Cyclic diguanosine monophosphate  (cytosol)
   Genes: WP_019735122.1 or WP_019737034.1 or WP_019737852.1

52. GTP diphosphohydrolase, EC 3.6.1.5
   GTP + 2 H2O -> GMP + 2 H+ + 2 Phosphate  (cytosol)
   Genes: WP_052312331.1

53. Guanylate kinase (GMP:ATP), EC 2.7.4.8
   ATP + GMP <-> ADP + GDP  (cytosol)
   Genes: WP_019735160.1

54. Guanylate cyclase, EC 4.6.1.2
   GTP -> 3',5'-Cyclic GMP + Diphosphate  (cytosol)
   Genes: WP_019735667.1 or WP_019738278.1

55. 3',5'-cyclic-nucleotide phosphodiesterase, EC 3.1.4.35
   3',5'-Cyclic GMP + H2O -> GMP + H+  (cytosol)

56. Linear diguanylate phosphodiesterase
   H2O + 5-Phosphoguanylyl(3->5)guanosine -> 2 GMP + H+  (cytosol)

57. Nucleoside-diphosphate kinase (ATP:GDP), EC 2.7.4.6
   ATP + GDP <-> ADP + GTP  (cytosol)
   Genes: WP_019737259.1

58. Nucleoside-diphosphate kinase (ATP:UDP), EC 2.7.4.6
   ATP + UDP <-> ADP + UTP  (cytosol)
   Genes: WP_019737259.1

59. Nucleoside triphosphate pyrophosphorylase (utp), EC 3.6.1.8
   H2O + UTP -> H+ + Diphosphate + UMP  (cytosol)
   Genes: WP_019737355.1

60. Ribonucleoside triphosphate reductase  UTP, EC 1.17.4.2
   Reduced thioredoxin + UTP -> DUTP + H2O + Oxidized thioredoxin  (cytosol)
   Genes: WP_019736351.1

61. Nicotinate-nucleotide adenylyltransferase, EC 2.7.7.18
   ATP + H+ + Nicotinate D-ribonucleotide <-> Deamino-NAD+ + Diphosphate  (cytosol)
   Genes: WP_019735176.1

62. 5'-nucleotidase (CMP), EC 3.1.3.91
   CMP + H2O -> Cytidine + Phosphate  (cytosol)
   Genes: WP_019737368.1

63. Cytidine deaminase, EC 3.5.4.5
   Cytidine + H+ + H2O -> Ammonium + Uridine  (cytosol)
   Genes: WP_019735242.1

64. 5'-nucleotidase (AMP), EC 3.1.3.5
   AMP + H2O -> Adenosine + Phosphate  (cytosol)
   Genes: WP_019737368.1

65. Adenosine deaminase, EC 3.5.4.4
   Adenosine + H+ + H2O -> Inosine + Ammonium  (cytosol)
   Genes: WP_019735240.1

66. Adenosine kinase, EC 2.7.1.74
   Adenosine + ATP -> ADP + AMP + H+  (cytosol)
   Genes: WP_019737137.1

67. Nucleoside-triphosphatase (GTP), EC 3.6.5.6
   GTP + H2O -> GDP + H+ + Phosphate  (cytosol)
   Genes: WP_019738608.1

68. Nucleoside triphosphate pyrophosphorylase (gtp), EC 3.6.1.8
   GTP + H2O -> GMP + H+ + Diphosphate  (cytosol)
   Genes: WP_019737355.1

69. Nucleoside triphosphate pyrophosphorylase (atp), EC 3.6.1.8
   ATP + H2O -> AMP + H+ + Diphosphate  (cytosol)
   Genes: WP_019737355.1

70. Nucleoside triphosphate tripolyhydrolase
   GTP + H2O -> Guanosine + Inorganic triphosphate  (cytosol)
   Genes: WP_019738701.1

71. Ribonucleoside-diphosphate reductase (ADP), EC 1.17.4.1
   ADP + Reduced thioredoxin -> DADP + H2O + Oxidized thioredoxin  (cytosol)
   Genes: WP_019735319.1 or WP_019736351.1 or (WP_019735063.1 and WP_019737632.1)

72. Deoxyadenylate kinase, EC 2.7.4.3
   ATP + DAMP <-> ADP + DADP  (cytosol)
   Genes: WP_019736630.1

73. Nucleoside-diphosphate kinase (ATP:dADP), EC 2.7.4.6
   ATP + DADP <-> ADP + DATP  (cytosol)
   Genes: WP_019737259.1

74. DATP amine hydrolysis (spontaneous)
   DATP + H+ + H2O -> DITP + Ammonium  (cytosol)
   Genes: none (spontaneous)

75. Nucleoside triphosphate pyrophosphorylase (ditp), EC 3.6.1.66
   DITP + H2O -> DIMP + H+ + Diphosphate  (cytosol)
   Genes: WP_019737355.1

76. 5'-nucleotidase (dIMP)
   DIMP + H2O -> Deoxyinosine + Phosphate  (cytosol)

77. Nucleoside triphosphate pyrophosphorylase (datp), EC 3.6.1.19
   DATP + H2O -> DAMP + H+ + Diphosphate  (cytosol)
   Genes: WP_019737355.1

78. 5'-nucleotidase (dAMP), EC 3.1.3.89
   DAMP + H2O -> Deoxyadenosine + Phosphate  (cytosol)
   Genes: WP_019737368.1

79. Ribonucleoside-diphosphate reductase (GDP), EC 1.17.4.1
   GDP + Reduced thioredoxin -> DGDP + H2O + Oxidized thioredoxin  (cytosol)
   Genes: WP_019735319.1 or WP_019736351.1 or (WP_029248767.1 and WP_029249396.1)

80. Deoxyguanylate kinase (dGMP:ATP), EC 2.7.4.8
   ATP + DGMP <-> ADP + DGDP  (cytosol)
   Genes: WP_019735160.1

81. Nucleoside-diphosphate kinase (ATP:dGDP), EC 2.7.4.6
   ATP + DGDP <-> ADP + DGTP  (cytosol)
   Genes: WP_019737259.1

82. Nucleoside triphosphate pyrophosphorylase (dgtp), EC 3.6.1.19
   DGTP + H2O -> DGMP + H+ + Diphosphate  (cytosol)
   Genes: WP_019737355.1

83. 5'-nucleotidase (dGMP), EC 3.1.3.89
   DGMP + H2O -> Deoxyguanosine + Phosphate  (cytosol)
   Genes: WP_019737368.1

84. Nucleoside triphosphate tripolyhydrolase, EC 3.1.5.1
   DGTP + H2O -> Deoxyguanosine + Inorganic triphosphate  (cytosol)
   Genes: WP_019738701.1

85. Ribonucleoside-diphosphate reductase (UDP), EC 1.17.4.1
   Reduced thioredoxin + UDP -> DUDP + H2O + Oxidized thioredoxin  (cytosol)
   Genes: WP_019735319.1 or WP_019736351.1 or (WP_019735063.1 and WP_019737632.1)

86. Ribonucleoside triphosphate reductase  ATP, EC 1.17.4.2
   ATP + Reduced thioredoxin -> DATP + H2O + Oxidized thioredoxin  (cytosol)
   Genes: WP_019736351.1

87. Ribonucleoside-triphosphate reductase (ATP) (flavodoxin)
   ATP + Flavodoxin (reduced) - obsolete -> DATP + H2O + Flavodoxin (oxidized) - obsolete  (cytosol)

88. Ribonucleoside triphosphate reductase  GTP, EC 1.17.4.2
   GTP + Reduced thioredoxin -> DGTP + H2O + Oxidized thioredoxin  (cytosol)
   Genes: WP_019736351.1

89. Thymidine kinase (ATP:thymidine), EC 2.7.1.21
   ATP + Thymidine -> ADP + DTMP + H+  (cytosol)

Genes: WP_019735240.1, WP_019736327.1, WP_052312332.1, WP_019738641.1, WP_019735667.1, WP_019736208.1, WP_019736817.1, WP_019738006.1, WP_019738245.1, WP_019738278.1, WP_019737137.1, WP_019738792.1, WP_019736424.1, WP_019735127.1, WP_019737611.1, WP_019735242.1, WP_019739106.1, WP_019736630.1, WP_019737443.1, WP_019735160.1, WP_019735122.1, WP_019737034.1, WP_019737852.1, WP_019737853.1, WP_019738980.1, WP_052312331.1, WP_029249269.1, WP_019736508.1, WP_019737259.1, WP_019735176.1, WP_019737368.1, WP_019738608.1, WP_019737355.1, WP_019737783.1, WP_029248837.1, WP_019738701.1, WP_019735233.1, WP_019735319.1, WP_019736351.1, WP_019735063.1, WP_019737632.1, WP_029248767.1, WP_029249396.1, WP_029248817.1, WP_019736311.1, WP_019736317.1, WP_029248988.1, WP_019735168.1, WP_019735235.1

Subsystem: Nucleotide Salvage Pathway